Folate metabolism in Escherichia coli O103H2 str CVM9450
Subsystem of AGORA2 Escherichia coli O103H2 str CVM9450, a genome-scale metabolic model of Escherichia coli O103H2 str CVM9450, version 2.01. It holds 29 reactions and 32 genes.

reaction | equation | compartment | EC | gene rule | PMID
ADCS: 4-amino-4-deoxychorismate synthase | chorismate + L-glutamine → 4-amino-4-deoxychorismate + L-glutamate | cytosol | 2.6.1.85 | 1165941.3.1868_22.peg or 1165941.3.3470_21.peg | -
ADCL: 4-aminobenzoate synthase | 4-amino-4-deoxychorismate → 4-Aminobenzoate + H+ + Pyruvate | cytosol | 4.1.3.38 | 1165941.3.1179.peg | -
DHPS: dihydropteroate synthase | 2-Amino-4-hydroxy-6-hydroxymethyl-7,8-dihydropteridine + 4-Aminobenzoate → Dihydropteroate + H2O | cytosol | 2.5.1.15 | (BD93_RS22570 or WP_000764733.1) or WP_000445231.1 | -
DHFS: dihydrofolate synthase | ATP + Dihydropteroate + L-glutamate → ADP + 7,8-Dihydrofolate + H+ + phosphate | cytosol | 6.3.2.12 | 1165941.3.2951_11_19.peg | -
DHFOR2: dihydrofolate reductase | 7,8-Dihydrofolate + NADP+ ⇌ Folate + NADPH | cytosol | 1.5.1.3 | BD93_RS18175 or (BD93_RS21385 or WP_000624375.1) | -
DHFR: Dihydrofolate Reductase | 7,8-Dihydrofolate + H+ + NADPH ⇌ NADP+ + 5,6,7,8-Tetrahydrofolate | cytosol | 1.5.1.3 | 1165941.3.1014_12.peg | -
5MTHFGLUNFT: 5-Formyltetrahydrofolate:L-glutamate N-formiminotransferase | 5-formyltetrahydrofolate(2-) + L-glutamate ⇌ H+ + N-Formyl-L-glutamate + 5,6,7,8-Tetrahydrofolate | cytosol | - | WP_000004454.1 or BD93_RS04655 | -
FPGS_tm: TetrahydrofolateL-glutamate gamma-ligase (ADP-forming) | ATP + L-glutamate + 5,6,7,8-Tetrahydrofolate → ADP + H+ + phosphate + Tetrahydrofolyl-[Glu](2) | cytosol | 6.3.2.17 | 1165941.3.2951_11_19.peg | -
GLUFORT: Glutamate formiminotransferase (EC 2.1.2.5) @ Glutamate formyltransferase | 5-Formiminotetrahydrofolate + L-glutamate ⇌ N-Formimidoyl-L-glutamate + H+ + 5,6,7,8-Tetrahydrofolate | cytosol | 2.1.2.5 | BD93_RS04655 or WP_000004454.1 | -
GLYCL: Glycine Cleavage System | Glycine + NAD+ + 5,6,7,8-Tetrahydrofolate → CO2 + 5,10-Methylenetetrahydrofolate + NADH + Ammonium | cytosol | 2.1.2.10 | BD93_RS22145 or WP_001028614.1 | -
METFR: methylenetetrahydrofolate reductase NADPH2 | 5-Methyltetrahydrofolate + NADP+ ⇌ 2 H+ + 5,10-Methylenetetrahydrofolate + NADPH | cytosol | 1.5.1.20 | BD93_RS10140 or WP_000007523.1 | -
MTHFD: Methylenetetrahydrofolate Dehydrogenase (NADP) | 5,10-Methylenetetrahydrofolate + NADP+ ⇌ 5,10-Methenyltetrahydrofolate + NADPH | cytosol | 1.5.1.5 | BD93_RS07225 and BD93_RS07225 | -
FOMETR: aminomethyltransferase | 5-formyltetrahydrofolate(2-) + H+ ⇌ H2O + 5,10-Methenyltetrahydrofolate | cytosol | - | BD93_RS22145 or WP_001028614.1 | -
MTHFC: Methenyltetrahydrofolate Cyclohydrolase | H2O + 5,10-Methenyltetrahydrofolate ⇌ 10-Formyltetrahydrofolate + H+ | cytosol | 3.5.4.9 | BD93_RS07225 and BD93_RS07225 | -
FPGS7: Folylpolyglutamate Synthetase (10Fthf) | 10-Formyltetrahydrofolate + ATP + 4 L-glutamate → 10-formyltetrahydrofolate-[Glu](5) + ADP + 3 H2O + H+ + phosphate | cytosol | 6.3.2.17 | BD93_RS11805 and BD93_RS11805 | -
FTHFD: formyltetrahydrofolate deformylase | 10-Formyltetrahydrofolate + H2O → Formate + H+ + 5,6,7,8-Tetrahydrofolate | cytosol | 3.5.1.10 | WP_000555849.1 or BD93_RS11275 | -
THFHL: rxn03005 | N2-Formyl-N1-(5-phospho-D-ribosyl)glycinamide + 2 H+ + 5,6,7,8-Tetrahydrofolate ⇌ N1-(5-Phospho-D-ribosyl)glycinamide + H2O + 5,10-Methenyltetrahydrofolate | cytosol | - | WP_001028614.1 or BD93_RS22145 | -
FOLD3: dihydropteroate synthase | 2-Amino-4-hydroxy-6-hydroxymethyl-7,8-dihydropteridine diphosphate + 4-Aminobenzoate → Dihydropteroate + Diphosphate | cytosol | 2.5.1.15 | 1165941.3.774.peg | -
AKP1: alkaline phosphatase (Dihydroneopterin) | 7,8-dihydroneopterin 3-triphosphate(4-) + 3 H2O → Dihydroneopterin + 2 H+ + 3 phosphate | cytosol | 3.1.3.1 | BD93_RS23955 or WP_000814412.1 | -
DHNPA: dihydroneopterin aldolase | Dihydroneopterin → 2-Amino-4-hydroxy-6-hydroxymethyl-7,8-dihydropteridine + glycolaldehyde | cytosol | 4.1.2.25 | 1165941.3.3272_7.peg | -
HPPK: 2-amino-4-hydroxy-6-hydroxymethyldihydropteridine diphosphokinase | 2-Amino-4-hydroxy-6-hydroxymethyl-7,8-dihydropteridine + ATP → 2-Amino-4-hydroxy-6-hydroxymethyl-7,8-dihydropteridine diphosphate + AMP + H+ | cytosol | 2.7.6.3 | 1165941.3.3878.peg | -
DAPMDH: Meso-diaminopimelate D-dehydrogenase | meso-2,6-Diaminoheptanedioate + H2O + NADP+ ⇌ H+ + L-2-Amino-6-oxopimelate + NADPH + Ammonium | cytosol | 1.4.1.16 | 1165941.3.221.peg | -
DNTPPA: Dihydroneopterin triphosphate pyrophosphatase | 7,8-dihydroneopterin 3-triphosphate(4-) + H2O → Dihydroneopterin monophosphate + H+ + Diphosphate | cytosol | 3.6.1.- | - | -
DNMPPA: Dihydroneopterin monophosphate dephosphorylase | Dihydroneopterin monophosphate + H2O → Dihydroneopterin + phosphate | cytosol | 3.6.1.- | - | -
FTHFCL: 5-Formethyltetrahydrofolate Cyclo-Ligase | 5-formyltetrahydrofolate(2-) + ATP → ADP + 5,10-Methenyltetrahydrofolate + phosphate | cytosol | 6.3.3.2 | BD93_RS24845 or WP_000192748.1 | -
r0120: GTP 7, 8-8, 9-Dihydrolase | GTP + H2O → Formamidopyrimidine nucleoside triphosphate | cytosol | 3.5.4.16 | BD93_RS12555 or (BD93_RS03830 or WP_001065694.1) | -
r0775: Formamidopyrimidine Nucleoside Triphosphate 7, 8-8, 9-Dihydrolase | Formamidopyrimidine nucleoside triphosphate + H2O → 2,5-Diaminopyrimidine nucleoside triphosphate + Formate + H+ | cytosol | 3.5.4.16 | BD93_RS12555 or (WP_001065694.1 or BD93_RS03830) | -
r0777: GTP 7, 8-8, 9-Dihydrolase | 2,5-Diaminopyrimidine nucleoside triphosphate → 2,5-Diamino-6-(5-triphosphoryl-3,4-trihydroxy-2-oxopentyl)- amino-4-oxopyrimidine | cytosol | 3.5.4.16 | BD93_RS12555 or (WP_001065694.1 or BD93_RS03830) | -
r0708: 2-Amino-4-Hydroxy-6- (Erythro-1, 2, 3-Trihydroxypropyl) Dihydropteridine Triphosphate 7, 8-8, 9-Dihydrolase | 7,8-dihydroneopterin 3-triphosphate(4-) + H2O → 2,5-Diamino-6-(5-triphosphoryl-3,4-trihydroxy-2-oxopentyl)- amino-4-oxopyrimidine | cytosol | 3.5.4.16 | BD93_RS12555 or (BD93_RS03830 or WP_001065694.1) | -